One subsystem of Path2Models BMID000000141577, a genome-scale metabolic model of Bordetella bronchiseptica (strain ATCC BAA-588 / NCTC 13252 / RB50): 1 reaction and 8 genes.
The model assigns no subsystems; reactions are grouped by the KEGG pathway of their KEGG reaction, so a group may be only a fragment of its pathway. Arrows are two-way because the pipeline did not curate directions.

- H(+) + malonyl-CoA(5-) + ADP + phosphate ⇌ acetyl-CoA(4-) + ATP + bicarbonate in the intracellular. Acetyl-CoA:carbon-dioxide ligase (ADP-forming) (EC 6.4.1.2), encoded by BB1566 or BB1572 or BB1737 or BB3772 or BB4389 or BB4390 or BB4734 or BB4735.

Genes: BB1566, BB1572, BB1737, BB3772, BB4389, BB4390, BB4734, BB4735

Subsystem: Tetracycline biosynthesis